N-glycan degradation in Escherichia coli C 34666
Subsystem of AGORA2 Escherichia coli C 34666, a genome-scale metabolic model of Escherichia coli C 34666, version 2.01. It holds 7 reactions and 8 genes.

1. CMP-N-acetylneuraminate:alpha-N-acetylneuraminyl-2,3-beta-D-galactoside alpha-2,8-N-acetylneuraminyltransferase (ANANBGANANT)
   CMP-N-acetyl-beta-neuraminate(2-) + alpha-N-acetylneuraminosyl-(2->3)-beta-D-galactosyl-(1->4)-beta-D-glucosylceramide(1-) ⇌ CMP + GD3 + H+  (cytosol)
   Genes: ECC34666_RS21015 or WP_000347235.1

2. CMP-N-acetylneuraminate:alpha-N-acetylneuraminyl-2,3-beta-D-galactoside alpha-2,8-N-acetylneuraminyltransferase (ANANGAANT)
   alpha-N-Acetylneuraminyl-2,3-beta-D-galactosyl-R + CMP-N-acetyl-beta-neuraminate(2-) ⇌ alpha-N-Acetylneuraminyl-2,8-alpha-N-acetylneuraminyl-2,3-beta-D- galactosyl-R + CMP + H+  (cytosol)
   Genes: WP_000347235.1 or ECC34666_RS21015

3. Acylneuraminyl hydrolase (ANH)
   N-acetylneuraminate + GT1b ⇌ GQ1 + H2O  (cytosol)
   Genes: WP_003956539.1

4. Acylneuraminyl hydrolase (ANMNLH)
   N-acetylneuraminate + D-galactosyl-N-acylsphingosine + H+ ⇌ N-Acetylneuraminyl-Galactosylceramide + H2O  (cytosol)
   Genes: WP_003956539.1

5. beta-L-galactose-1-phosphate phosphohydrolase (BGALPPH)
   D-galactopyranose 1-phosphate + H2O ⇌ L-Galactose + phosphate  (cytosol)
   Genes: WP_001299673.1

6. D-Galactosyl-N-acetyl-D-galactosaminyl-(N-acetylneuraminyl)-D- galactosyl-D-glucosylceramide galactohydrolase (GAGDGGCGH)
   ganglioside GM1 + H2O ⇌ N-Acetyl-D-galactosaminyl-1,4-beta-N-acetylneuraminyl-2,3-alpha-D- galactosyl-1,4-beta-D-glucosylceramide + D-Galactose  (cytosol)
   Genes: WP_001371963.1 or ECC34666_RS21380

7. UDP-alpha-D-galactose:D-galactosyl-(1->4)-beta-D-glucosyl-R 3-beta-galactosyltransferase (GALGGT)
   D-Galactosyl-1,4-beta-D-glucosyl-R + UDP-D-galactose(2-) ⇌ D-Galactosyl-1,3-beta-D-galactosyl-1,4-beta-D-glucosyl-R + H+ + UDP  (cytosol)
   Genes: WP_000166360.1 or ECC34666_RS21955

Genes: ECC34666_RS21015, WP_000347235.1, WP_003956539.1, WP_001299673.1, WP_001371963.1, ECC34666_RS21380, WP_000166360.1, ECC34666_RS21955